Lipopolysaccharide Biosynthesis / Recycling in Treponema brennaborense DSM 12168
Subsystem of KBase model GCF_000212415.1, a genome-scale metabolic model of Treponema brennaborense DSM 12168. It holds 10 reactions.
The model file names no subsystems; reactions are grouped by the subsystem or pathway that their identifiers have in BiGG, VMH, KEGG or MetaCyc, so a group may be only a fragment of its pathway.

- ATP + heptosyl-heptosyl-kdo2-lipidA → ADP + 4 H+ + phospho-heptosyl-heptosyl-kdo2-lipidA in the cytosol. LPS heptose kinase I (LPS core synthesis), no gene assigned.
- ADP-L-glycero-D-manno-heptose + phospho-heptosyl-heptosyl-kdo2-lipidA → ADP + heptosyl-phospho-heptosyl-heptosyl-kdo2-lipidA in the cytosol. heptosyltransferase III (LPS core synthesis), no gene assigned.
- ATP + heptosyl-phospho-heptosyl-heptosyl-kdo2-lipidA → ADP + H+ + phospho-heptosyl-phospho-heptosyl-heptosyl-kdo2-lipidA in the cytosol. LPS heptose kinase II (LPS core synthesis), no gene assigned.
- CMP-KDO + phospho-heptosyl-phospho-heptosyl-heptosyl-kdo2-lipidA → CMP + H+ + kdo-phospho-heptosyl-phospho-heptosyl-heptosyl-kdo2-lipidA in the cytosol. 3-deoxy-D-manno-octulosonic acid transferase III (LPS core biosynthesis), no gene assigned.
- 4 H+ + dTDP-rhamnose + kdo-phospho-heptosyl-phospho-heptosyl-heptosyl-kdo2-lipidA → dTDP + inner core oligosaccharide lipid A in the cytosol. rhamnosyltransferase I (LPS core biosynthesis), no gene assigned.
- UDP-glucose + inner core oligosaccharide lipid A → UDP + 4 H+ + glucosyl-inner core oligosaccharide lipid A in the cytosol. glucosyltransferase I (LPS core synthesis), no gene assigned.
- UDP-glucose + glucosyl-inner core oligosaccharide lipid A → UDP + galactosyl-glucosyl-inner core oligosaccharide lipid A in the cytosol. galactosyltransferase I (LPS core synthesis), no gene assigned.
- UDP-glucose + galactosyl-glucosyl-inner core oligosaccharide lipid A → UDP + glucosyl-galactosyl-glucosyl-inner core oligosaccharide lipid A in the cytosol. glucosyltransferase II (LPS core synthesis), no gene assigned.
- UDP-glucose + glucosyl-galactosyl-glucosyl-inner core oligosaccharide lipid A → UDP + glucosyl-glucosyl-galactosyl-glucosyl-inner core oligosaccharide lipid A in the cytosol. glucosyltransferase III (LPS core synthesis), no gene assigned.
- ADP-L-glycero-D-manno-heptose + glucosyl-glucosyl-galactosyl-glucosyl-inner core oligosaccharide lipid A → ADP + core oligosaccharide lipid A in the cytosol. heptosyltransferase IV (LPS core synthesis), no gene assigned.